One subsystem of AGORA2 Streptococcus pneumoniae 459 5, a genome-scale metabolic model of Streptococcus pneumoniae 459 5, version 2.01: 5 reactions and 3 genes.

reaction | equation | compartment | EC | gene rule | PMID
Chloramphenicol Microbiota nitroreduction | Chloramphenicol + proton + Nicotinamide adenine dinucleotide phosphate - reduced ⇌ Water + Nicotinamide adenine dinucleotide phosphate + Nitrosochloramphenicol | cytosol | - | 497980.3.549.peg | -
Clonazepam Microbiota nitroreduction | Clonazepam + 3 proton + 3 Nicotinamide adenine dinucleotide phosphate - reduced ⇌ 7-Aminoclonazepam + 2 Water + 3 Nicotinamide adenine dinucleotide phosphate | cytosol | - | 497980.3.549.peg | -
Cytidine Deaminase (Gemcitabine) | Gemcitabine + Water + proton → 2,2-Difluorodeoxyuridine + Ammonium | cytosol | - | 497980.3.759.peg | -
B-Galactosidase (Lactulose), Extracellular | Water + Lactulose → D-Fructose + D-Galactose | extracellular space | - | 497980.3.572_8.peg | -
Nitrazepam Microbiota nitroreduction | 3 proton + 3 Nicotinamide adenine dinucleotide phosphate - reduced + Nitrazepam, Benzalin, Neozepam ⇌ 7-Amino Nitrozepam + 2 Water + 3 Nicotinamide adenine dinucleotide phosphate | cytosol | - | 497980.3.549.peg | -

Genes: 497980.3.549.peg, 497980.3.759.peg, 497980.3.572_8.peg

Subsystem: Drug metabolism